Drug metabolism - cytochrome P450 in an organism or community that the file does not name
Subsystem of target_model_Cluster02_nrps_t1pks (kaist-sbml/gem), a genome-scale metabolic model of an organism or community that the file does not name. It holds 4 reactions and 9 genes.

- Nicotinamide adenine dinucleotide - reduced + H+ + 5-Phenyl-1,3-oxazinane-2,4-dione <-> 4-Hydroxy-5-phenyltetrahydro-1,3-oxazin-2-one + Nicotinamide adenine dinucleotide in the cytoplasm. 4-hydroxy-5-phenyltetrahydro-1,3-oxazin-2-one:NAD+ oxidoreductase, encoded by XNR_RS12315 or XNR_RS28890.
- H+ + 3-Carbamoyl-2-phenylpropionaldehyde + Nicotinamide adenine dinucleotide - reduced <-> Nicotinamide adenine dinucleotide + 2-Phenyl-1,3-propanediol monocarbamate in the cytoplasm. 2-phenyl-1,3-propanediol monocarbamate:NAD+ oxidoreductase, encoded by XNR_RS12315 or XNR_RS28890.
- Aldophosphamide + Reduced glutathione <-> H2O + 4-Glutathionyl cyclophosphamide in the cytoplasm. 4-glutathionyl cyclophosphamide hydrolase, encoded by XNR_RS07385 or XNR_RS26330 or XNR_RS23985 or XNR_RS27410 or XNR_RS21335 or XNR_RS24540 or XNR_RS27710.
- Nicotinamide adenine dinucleotide - reduced + H+ + Aldophosphamide <-> Nicotinamide adenine dinucleotide + Alcophosphamide in the cytoplasm. alcophosphamide:NAD+ oxidoreductase, encoded by XNR_RS12315 or XNR_RS28890.

Genes: XNR_RS12315, XNR_RS28890, XNR_RS07385, XNR_RS26330, XNR_RS23985, XNR_RS27410, XNR_RS21335, XNR_RS24540, XNR_RS27710